fatty acid biosynthesis initiation I in an organism or community that the file does not name
Subsystem of Mada85 (Talon-Jost/SynCom), a genome-scale metabolic model of an organism or community that the file does not name. It holds 12 reactions and 11 genes.

- Acetyl-CoA + carboxybiotin -> Malonyl-CoA + BIOT in the cytosol. Acetyl-CoA carbon-dioxide ligase (EC 2.1.3.15), no gene assigned.
- Malonyl-CoA + ACP -> CoA + Malonyl-acyl-carrierprotein- in the cytosol. Malonyl-CoA:[acyl-carrier-protein] S-malonyltransferase (EC 2.3.1.86), encoded by gnl_DSMZ_unitig_0_quiver_consensus_1211454_1209952 or gnl_DSMZ_unitig_0_quiver_consensus_1603439_1601883 or gnl_DSMZ_unitig_0_quiver_consensus_1949531_1950379 or gnl_DSMZ_unitig_0_quiver_consensus_230616_232151 or gnl_DSMZ_unitig_0_quiver_consensus_2468407_2469864 or gnl_DSMZ_unitig_0_quiver_consensus_3286444_3284924 or gnl_DSMZ_unitig_0_quiver_consensus_3290006_3288423 or gnl_DSMZ_unitig_0_quiver_consensus_516676_518130 or gnl_DSMZ_unitig_0_quiver_consensus_912853_911351.
- H+ + Octanoyl-ACP + Malonyl-acyl-carrierprotein- -> CO2 + 3-oxodecanoyl-acp + ACP in the cytosol. Octanoyl-[acyl-carrier protein]:malonyl-[acyl-carrier-protein] C-acyltransferase (decarboxylating) (EC 2.3.1.86), encoded by gnl_DSMZ_unitig_0_quiver_consensus_1211454_1209952 or gnl_DSMZ_unitig_0_quiver_consensus_1603439_1601883 or gnl_DSMZ_unitig_0_quiver_consensus_1950703_1951665 or gnl_DSMZ_unitig_0_quiver_consensus_1952090_1953304 or gnl_DSMZ_unitig_0_quiver_consensus_230616_232151 or gnl_DSMZ_unitig_0_quiver_consensus_2468407_2469864 or gnl_DSMZ_unitig_0_quiver_consensus_3286444_3284924 or gnl_DSMZ_unitig_0_quiver_consensus_3290006_3288423 or gnl_DSMZ_unitig_0_quiver_consensus_516676_518130 or gnl_DSMZ_unitig_0_quiver_consensus_912853_911351.
- Acetyl-CoA + ACP <-> CoA + Acetyl-ACP in the cytosol. acetyl-CoA:[acyl-carrier-protein] S-acetyltransferase (EC 2.3.1.86), encoded by gnl_DSMZ_unitig_0_quiver_consensus_1211454_1209952 or gnl_DSMZ_unitig_0_quiver_consensus_1603439_1601883 or gnl_DSMZ_unitig_0_quiver_consensus_1950703_1951665 or gnl_DSMZ_unitig_0_quiver_consensus_230616_232151 or gnl_DSMZ_unitig_0_quiver_consensus_2468407_2469864 or gnl_DSMZ_unitig_0_quiver_consensus_3286444_3284924 or gnl_DSMZ_unitig_0_quiver_consensus_3290006_3288423 or gnl_DSMZ_unitig_0_quiver_consensus_516676_518130 or gnl_DSMZ_unitig_0_quiver_consensus_912853_911351.
- H+ + Malonyl-acyl-carrierprotein- + Acetyl-ACP -> CO2 + Acetoacetyl-ACP + ACP in the cytosol. Acyl-[acyl-carrier-protein]:malonyl-[acyl-carrier-protein] C-acyltransferase (decarboxylating) (EC 2.3.1.86), encoded by gnl_DSMZ_unitig_0_quiver_consensus_1211454_1209952 or gnl_DSMZ_unitig_0_quiver_consensus_1603439_1601883 or gnl_DSMZ_unitig_0_quiver_consensus_1950703_1951665 or gnl_DSMZ_unitig_0_quiver_consensus_1952090_1953304 or gnl_DSMZ_unitig_0_quiver_consensus_230616_232151 or gnl_DSMZ_unitig_0_quiver_consensus_2468407_2469864 or gnl_DSMZ_unitig_0_quiver_consensus_3286444_3284924 or gnl_DSMZ_unitig_0_quiver_consensus_3290006_3288423 or gnl_DSMZ_unitig_0_quiver_consensus_516676_518130 or gnl_DSMZ_unitig_0_quiver_consensus_912853_911351.
- H+ + Myristoyl-ACP + Malonyl-acyl-carrierprotein- -> CO2 + 3-oxohexadecanoyl-acp + ACP in the cytosol. Tetradecanoyl-[acyl-carrier protein]:malonyl-[acyl-carrier-protein] C-acyltransferase (decarboxylating) (EC 2.3.1.86), encoded by gnl_DSMZ_unitig_0_quiver_consensus_1211454_1209952 or gnl_DSMZ_unitig_0_quiver_consensus_1603439_1601883 or gnl_DSMZ_unitig_0_quiver_consensus_1950703_1951665 or gnl_DSMZ_unitig_0_quiver_consensus_1952090_1953304 or gnl_DSMZ_unitig_0_quiver_consensus_230616_232151 or gnl_DSMZ_unitig_0_quiver_consensus_2468407_2469864 or gnl_DSMZ_unitig_0_quiver_consensus_3286444_3284924 or gnl_DSMZ_unitig_0_quiver_consensus_3290006_3288423 or gnl_DSMZ_unitig_0_quiver_consensus_516676_518130 or gnl_DSMZ_unitig_0_quiver_consensus_912853_911351.
- H+ + Dodecanoyl-ACP + Malonyl-acyl-carrierprotein- -> CO2 + 3-oxotetradecanoyl-acp + ACP in the cytosol. dodecanoyl-[acyl-carrier-protein]:malonyl-[acyl-carrier-protein] C-acyltransferase (decarboxylating) (EC 2.3.1.86), encoded by gnl_DSMZ_unitig_0_quiver_consensus_1211454_1209952 or gnl_DSMZ_unitig_0_quiver_consensus_1603439_1601883 or gnl_DSMZ_unitig_0_quiver_consensus_1950703_1951665 or gnl_DSMZ_unitig_0_quiver_consensus_1952090_1953304 or gnl_DSMZ_unitig_0_quiver_consensus_230616_232151 or gnl_DSMZ_unitig_0_quiver_consensus_2468407_2469864 or gnl_DSMZ_unitig_0_quiver_consensus_3286444_3284924 or gnl_DSMZ_unitig_0_quiver_consensus_3290006_3288423 or gnl_DSMZ_unitig_0_quiver_consensus_516676_518130 or gnl_DSMZ_unitig_0_quiver_consensus_912853_911351.
- H+ + Butyryl-ACP + Malonyl-acyl-carrierprotein- -> CO2 + 3-Oxohexanoyl-[acp] + ACP in the cytosol. butyryl-[acyl-carrier protein]:malonyl-[acyl-carrier-protein] C-acyltransferase (decarboxylating) (EC 2.3.1.86), encoded by gnl_DSMZ_unitig_0_quiver_consensus_1211454_1209952 or gnl_DSMZ_unitig_0_quiver_consensus_1603439_1601883 or gnl_DSMZ_unitig_0_quiver_consensus_1950703_1951665 or gnl_DSMZ_unitig_0_quiver_consensus_1952090_1953304 or gnl_DSMZ_unitig_0_quiver_consensus_230616_232151 or gnl_DSMZ_unitig_0_quiver_consensus_2468407_2469864 or gnl_DSMZ_unitig_0_quiver_consensus_3286444_3284924 or gnl_DSMZ_unitig_0_quiver_consensus_3290006_3288423 or gnl_DSMZ_unitig_0_quiver_consensus_516676_518130 or gnl_DSMZ_unitig_0_quiver_consensus_912853_911351.
- H+ + Decanoyl-ACP + Malonyl-acyl-carrierprotein- -> CO2 + 3-oxododecanoyl-acp + ACP in the cytosol. Decanoyl-[acyl-carrier protein]:malonyl-[acyl-carrier-protein] C-acyltransferase (decarboxylating) (EC 2.3.1.86), encoded by gnl_DSMZ_unitig_0_quiver_consensus_1211454_1209952 or gnl_DSMZ_unitig_0_quiver_consensus_1603439_1601883 or gnl_DSMZ_unitig_0_quiver_consensus_1950703_1951665 or gnl_DSMZ_unitig_0_quiver_consensus_1952090_1953304 or gnl_DSMZ_unitig_0_quiver_consensus_230616_232151 or gnl_DSMZ_unitig_0_quiver_consensus_2468407_2469864 or gnl_DSMZ_unitig_0_quiver_consensus_3286444_3284924 or gnl_DSMZ_unitig_0_quiver_consensus_3290006_3288423 or gnl_DSMZ_unitig_0_quiver_consensus_516676_518130 or gnl_DSMZ_unitig_0_quiver_consensus_912853_911351.
- H+ + Hexanoyl-ACP + Malonyl-acyl-carrierprotein- -> CO2 + 3-oxooctanoyl-acp + ACP in the cytosol. hexanoyl-[acyl-carrier protein]:malonyl-[acyl-carrier-protein] C-acyltransferase (decarboxylating) (EC 2.3.1.86), encoded by gnl_DSMZ_unitig_0_quiver_consensus_1211454_1209952 or gnl_DSMZ_unitig_0_quiver_consensus_1603439_1601883 or gnl_DSMZ_unitig_0_quiver_consensus_1950703_1951665 or gnl_DSMZ_unitig_0_quiver_consensus_1952090_1953304 or gnl_DSMZ_unitig_0_quiver_consensus_230616_232151 or gnl_DSMZ_unitig_0_quiver_consensus_2468407_2469864 or gnl_DSMZ_unitig_0_quiver_consensus_3286444_3284924 or gnl_DSMZ_unitig_0_quiver_consensus_3290006_3288423 or gnl_DSMZ_unitig_0_quiver_consensus_516676_518130 or gnl_DSMZ_unitig_0_quiver_consensus_912853_911351.
- H+ + Acetyl-CoA + Malonyl-acyl-carrierprotein- -> CO2 + CoA + Acetoacetyl-ACP in the cytosol. beta-ketoacyl-ACP synthase (2) (EC 2.3.1.180), encoded by gnl_DSMZ_unitig_0_quiver_consensus_1950703_1951665.
- Acetyl-CoA + Carboxybiotin-carboxyl-carrier protein -> Malonyl-CoA + Holo-[carboxylase] in the cytosol. Acetyl-CoA:carbon-dioxide ligase (ADP-forming) (EC 2.1.3.15), no gene assigned.